Vitamin B6 metabolism in Enterococcus faecalis T16
Subsystem of AGORA2 Enterococcus faecalis T16, a genome-scale metabolic model of Enterococcus faecalis T16, version 2.01. It holds 3 reactions and 4 genes.

1. 4-Hydroxy-L-threonine synthase (4HTHRS), EC 4.2.3.1
   Water + O-Phospho-4-hydroxy-L-threonine -> 4-Hydroxy-L-threonine + hydrogenphosphate  (cytosol)
   Genes: UMG_RS13935

2. Erythronate 4-phosphate (4per) dehydrogenase (PERD), EC 1.1.1.290
   4-Phospho-D-erythronate + Nicotinamide adenine dinucleotide <-> proton + Nicotinamide adenine dinucleotide - reduced + 2-Oxo-3-hydroxy-4-phosphobutanoate  (cytosol)
   Genes: 1158662.3.2485_4.peg or 1158662.3.2674_4.peg

3. Pyridoxal Kinase (PYDXK), EC 2.7.1.35
   ATP + Pyridoxal -> ADP + proton + Pyridoxal 5-phosphate  (cytosol)
   Genes: 1158662.3.1776_12.peg